A KEGG organism pathway
Organism: Streptococcus pyogenes MGAS9429 (serotype M12) (Prokaryotes > Bacteria > Bacilli > Streptococcus)
Projected from a reference pathway through KEGG orthologs, so not all of it need apply to this organism.

[Reaction sequence 1]
1) Acetyl-CoA <=> Acetyl phosphate. Acetyl-CoA + Orthophosphate <=> CoA + Acetyl phosphate (R00230, EC 2.3.1.8). Catalysed by phosphate acetyltransferase: pta (MGAS9429_Spy0969).
2) Acetyl phosphate <=> Acetate. ATP + Acetate <=> ADP + Acetyl phosphate (R00315, EC 2.7.2.1). Catalysed by acetate kinase: ackA (MGAS9429_Spy0095).

Name of this pathway: Taurine and hypotaurine metabolism - Streptococcus pyogenes MGAS9429 (serotype M12)
KEGG pathway spk00430
Class: Metabolism > Metabolism of other amino acids

[Modules complete in this genome]
Phosphate acetyltransferase-acetate kinase pathway, acetyl-CoA => acetate (M00579)
